bin57.mdl (vicru93/Community-scale-metabolic-modelling-in-AD): genome-scale metabolic model of an organism or community that the file does not name
File bin57.mdl.xml in the GitHub repository vicru93/Community-scale-metabolic-modelling-in-AD.

The model has 926 reactions, 945 metabolites and 990 genes. Metabolites by compartment: cytosol 867, extracellular space 78.
The model file names no subsystems; reactions are grouped by the subsystem or pathway that their identifiers have in BiGG, VMH, KEGG or MetaCyc, so a group may be only a fragment of its pathway.

Subsystems (reactions, genes):
- Reactions with no subsystem: 114, 187
- Exchange and demand reactions: 81, 0
- Glycerophospholipid metabolism: 68, 11
- Purine metabolism: 65, 74
- Pyrimidine metabolism: 55, 75
- Transport: 39, 114
- Porphyrin and chlorophyll metabolism: 34, 35
- Cysteine and methionine metabolism: 18, 24
- Glycine, serine and threonine metabolism: 17, 31
- Glycolysis / Gluconeogenesis: 16, 46
- Arginine and proline metabolism: 16, 28
- Alanine, aspartate and glutamate metabolism: 16, 34
- Phenylalanine, tyrosine and tryptophan biosynthesis: 14, 20
- Valine, leucine and isoleucine biosynthesis: 13, 20
- Nicotinate and nicotinamide metabolism: 13, 18
- Lysine biosynthesis: 13, 16
- Galactose metabolism: 12, 20
- Fatty acid elongation: 12, 1
- Lipopolysaccharide biosynthesis: 12, 0
- Transport, Inner Membrane: 11, 80
- Histidine metabolism: 11, 20
- Ubiquinone and other terpenoid-quinone biosynthesis: 11, 6
- Fatty acid biosynthesis: 10, 7
- Amino sugar and nucleotide sugar metabolism: 10, 16
- Transport, extracellular: 10, 8
- Pentose phosphate pathway: 10, 27
- Terpenoid backbone biosynthesis: 9, 9
- Peptidoglycan biosynthesis: 8, 10
- Pantothenate and CoA biosynthesis: 8, 12
- Pyruvate metabolism: 8, 18
- Cofactor and Prosthetic Group Biosynthesis: 8, 10
- Alternate Carbon Metabolism: 7, 12
- Murein Recycling: 7, 12
- One carbon pool by folate: 7, 8
- Nitrogen metabolism: 7, 6
- Streptomycin biosynthesis: 6, 16
- Inorganic Ion Transport and Metabolism: 6, 9
- Citrate cycle (TCA cycle): 6, 13
- Pentose and glucuronate interconversions: 5, 14
- Starch and sucrose metabolism: 5, 10
- Valine, leucine and isoleucine degradation: 5, 4
- Propanoate metabolism: 5, 14
- Vitamin B6 metabolism: 5, 4
- Methane metabolism: 4, 11
- Biotin metabolism: 4, 5
- molybdenum cofactor biosynthesis: 4, 8
- Glycerolipid metabolism: 4, 13
- Transport, Outer Membrane Porin: 4, 0
- Phenylalanine metabolism: 3, 11
- Folate biosynthesis: 3, 4
- Glyoxylate and dicarboxylate metabolism: 3, 7
- Fructose and mannose metabolism: 3, 8
- D-Glutamine and D-glutamate metabolism: 3, 8
- superpathway of chorismate metabolism: 3, 0
- Amino Acid Metabolism: 2, 4
- Cysteine Metabolism: 2, 6
- Riboflavin metabolism: 2, 1
- Carbon fixation in photosynthetic organisms: 2, 12
- Murein Biosynthesis: 2, 8
- Lysine degradation: 2, 4
- Citric Acid Cycle: 2, 2
- Inositol phosphate metabolism: 2, 4
- Butanoate metabolism: 2, 4
- Fatty acid activation: 2, 2
- D-Alanine metabolism: 2, 6
- Thiamine metabolism: 2, 4
- Sulfur metabolism: 2, 1
- long-chain fatty acid activation: 2, 2
- Nucleotide Salvage Pathway: 2, 2
- biotin biosynthesis I: 2, 4
- reductive acetyl coenzyme A pathway I (homoacetogenic bacteria): 2, 6
- Transport, Mitochondrial: 2, 4
- Fatty Acid Metabolism: 2, 0
- S-adenosyl-L-methionine cycle I: 1, 1
- Taurine and hypotaurine metabolism: 1, 2
- Transport, Peroxisomal: 1, 2
- Fatty Acid Degradation: 1, 1
- Selenoamino acid metabolism: 1, 2
- L-lysine biosynthesis I: 1, 2
- Peptidoglycan Metabolism: 1, 2
- Purine and Pyrimidine Biosynthesis: 1, 2
- rubber biosynthesis: 1, 2
- glycerol degradation V: 1, 2
- Glutathione metabolism: 1, 8
- Methionine Metabolism: 1, 2
- phenylmercury acetate degradation: 1, 1
- aerobic respiration I (cytochrome c): 1, 2
- Carbon fixation pathways in prokaryotes: 1, 2
- beta-Alanine metabolism: 1, 4
- sedoheptulose bisphosphate bypass: 1, 2
- enterobacterial common antigen biosynthesis: 1, 2
- Sphingolipid metabolism: 1, 2
- cytidylyl molybdenum cofactor biosynthesis: 1, 2
- superpathway of branched chain amino acid biosynthesis: 1, 4
- biotin biosynthesis II: 1, 2
- ARG transport: 1, 6
- methylerythritol phosphate pathway I: 1, 2
- UDP-N-acetyl-beta-L-fucosamine biosynthesis: 1, 2
- Entner-Doudoroff pathway III (semi-phosphorylative): 1, 4
- thioredoxin pathway: 1, 4
- thiazole biosynthesis I (facultative anaerobic bacteria): 1, 2
- glycogen degradation I: 1, 2
- thiazole component of thiamine diphosphate biosynthesis I: 1, 4
- Tryptophan metabolism: 1, 0
- aminopropanol phosphate biosynthesis II: 1, 0
- L-lysine degradation VII: 1, 0
- Transport, Nuclear: 1, 0
- superpathway of (Kdo)2-lipid A biosynthesis: 1, 0
- Teichoic acid biosynthesis: 1, 0
- Fatty acid oxidation: 1, 0

Biomass reaction GramNegativeBiomass: 0.0121667 DNA + 0.544167 Protein + 0.191167 mRNA + 0.00160004 CoA + 0.00160004 ACP + 0.00160004 NAD + 0.00160004 NADP + 0.00160004 K+ + 0.00160004 Mg + 0.00160004 fe3 + 0.00160004 Ca2+ + 0.00160004 Cl- + 0.00160004 Co2+ + 0.00160004 Cu2+ + 0.00160004 FAD + 0.00160004 Fe2+ + 0.00160004 Mn2+ + 0.00160004 Sulfate + 0.00160004 Zn2+ + 0.00160004 Pyridoxal phosphate + 0.00160004 Riboflavin + 0.00160004 S-Adenosyl-L-methionine + 0.00160004 10-Formyltetrahydrofolate + 0.00160004 Tetrahydrofolate + 0.00160004 5-Methyltetrahydrofolate + 0.00160004 GSH + 0.00160004 Heme + 0.00160004 Siroheme + 0.00160004 Spermidine + 0.00160004 Putrescine + 0.00160004 TPP + 0.00160004 Ubiquinone-8 + 0.00160004 2-Demethylmenaquinone 8 + 0.00160004 Menaquinone 8 + 0.00160004 Calomide + 0.0248035 Stearoylcardiolipin (B. subtilis) + 0.0248035 Phosphatidylglycerol dioctadecanoyl + 0.0248035 phosphatidylethanolamine dioctadecanoyl + 0.0320793 Lauroyl-KDO2-lipid IV(A) + 0.0320793 Bactoprenyl diphosphate + 0.0320793 Peptidoglycan polymer (n subunits) + 40 ATP + 40 H2O => 0.00160004 apo-ACP + 39.9984 Phosphate + 0.00160004 Dimethylbenzimidazole + 0.00160004 Cobinamide + 0.0320793 Peptidoglycan polymer (n-1 subunits) + 40 ADP + 40 H+ + Biomass